One subsystem of 1427374.3 (emmamglass/PATHGENN), a genome-scale metabolic model of Streptococcus agalactiae CNCTC 10/84: 27 reactions and 41 genes.
The model file names no subsystems; reactions are grouped by the subsystem or pathway that their identifiers have in BiGG, VMH, KEGG or MetaCyc, so a group may be only a fragment of its pathway.
Identifiers like sagn:W903_0559 are KEGG genes, often of other species, which seem to stand in for this genome's matching genes.

reaction | equation | compartment | EC | gene rule | PMID
Aldose 1-epimerase | D-Glucose ⇌ beta-D-Glucose | cytosol | 5.1.3.3 | sagn:W903_0559 or ssv:SSU98_0443 | -
Glucokinase | ATP + beta-D-Glucose ⇌ ADP + H+ + beta-D-Glucose 6-phosphate | cytosol | 2.7.1.1, 2.7.1.2 | sagn:W903_0594 or fmo:C4N19_01680 or myl:C3E77_01360 | -
Salicin 6-phosphate glucohydrolase | Salicin-6P + H2O ⇌ Saligenin + beta-D-Glucose 6-phosphate | cytosol | 3.2.1.86 | sagn:W903_0883 or sof:NCTC11214_02786 or sagn:W903_1187 | -
Arbutin 6-phosphate glucohydrolase | Arbutin-6P + H2O ⇌ Quinol + beta-D-Glucose 6-phosphate | cytosol | 3.2.1.86 | sagn:W903_0883 or sof:NCTC11214_02786 or sagn:W903_1187 | -
Glucose-6-Phosphate Isomerase | D-glucose-6-phosphate ⇌ beta-D-Glucose 6-phosphate | cytosol | 5.1.3.15, 5.3.1.9 | thig:FE785_10485 or ers:K210_07615 or sag:SAG0402 or splb:SFPGR_17730 | -
Glucose-6-Phosphate Isomerase | beta-D-Glucose 6-phosphate ⇌ D-fructose-6-phosphate | cytosol | 5.3.1.9 | ers:K210_07615 or sag:SAG0402 | -
(S)-Lactate:NAD+ oxidoreductase | NAD + L-Lactate ⇌ NADH + Pyruvate + H+ | cytosol | 1.1.1.27 | san:gbs0126 or sag:SAG0959 | -
pyruvate dehydrogenase E1 component alpha subunit | Pyruvate + TPP + H+ → CO2 + 2-Hydroxyethyl-ThPP | cytosol | 1.2.4.1, 2.2.1.6, 4.1.1.1 | sag:SAG1192 or sag:SAG0879 or sag:SAG0878 | -
2-(alpha-Hydroxyethyl)thiamine diphosphate:lipoamide | Lipoamide + 2-Hydroxyethyl-ThPP ⇌ TPP + S-Acetyldihydrolipoamide | cytosol | 1.2.4.1 | sag:SAG0879 or sag:SAG0878 | -
DIHYDLIPACETRANS-RXN | Dihydrolipoamide + Acetyl-CoA ⇌ S-Acetyldihydrolipoamide + CoA | cytosol | 2.3.1.12 | sagn:W903_0971 | -
ATP:pyruvate 2-O-phosphotransferase | ADP + Phosphoenolpyruvate + H+ ⇌ ATP + Pyruvate | cytosol | 2.7.1.40 | sagi:MSA_10650 | -
Phosphoglucomutase | Glucose-1-phosphate ⇌ D-glucose-6-phosphate | cytosol | 5.4.2.2, 5.4.2.5 | stur:STURON_00823 or sagn:W903_0614 or san:gbs1100 | -
Protein-N(pai)-phosphohistidine:sugar N(pai)-phosphotransferase | Ursin + Protein N-pros-phosphohistidine ⇌ Arbutin-6P + Protein histidine | cytosol | 2.7.1.69 | cbei:LF65_00757 | -
Protein-N(pai)-phosphohistidine:sugar N(pai)-phosphotransferase | Salicin + Protein N-pros-phosphohistidine ⇌ Salicin-6P + Protein histidine | cytosol | 2.7.1.69 | cbei:LF65_00757 | -
Enzyme N6-(Dihydrolipoyl)Lysine:Nad+ Oxidoreductase; Dihydrolipoyl Dehydrogenase | Dihydrolipoamide-E + NAD ⇌ Enzyme N6-(lipoyl)lysine + NADH + H+ | cytosol | 1.8.1.4 | sag:SAG0881 or ckn:Calkro_1927 | -
ALCOHOL-DEHYDROG-RXN | Ethanol + NAD ⇌ NADH + H+ + Acetaldehyde | cytosol | 1.1.1.1, 1.1.1.71 | sagn:W903_0089 or sag:SAG0428 or std:SPPN_10495 or sag:SAG0054 | -
ATP:alpha-D-glucose 6-phosphotransferase | ATP + ALPHA-D-GLUCOSE ⇌ ADP + H+ + 6-O-phosphonato-alpha-D-glucopyranose | cytosol | 2.7.1.1, 2.7.1.2 | sagn:W903_0594 or fmo:C4N19_01680 or myl:C3E77_01360 | -
RXN-6182 | 6-O-phosphonato-alpha-D-glucopyranose ⇌ 6-O-phosphonato-beta-D-fructofuranose | cytosol | 5.3.1.9 | ers:K210_07615 or sag:SAG0402 | -
D-fructose 1,6-diphosphatase | 1,6-di-O-phosphonato-beta-D-fructofuranose + H2O ⇌ Phosphate + 6-O-phosphonato-beta-D-fructofuranose | cytosol | 3.1.3.11 | sagn:W903_0693 | -
6-phosphofructokinase | ATP + 6-O-phosphonato-beta-D-fructofuranose ⇌ ADP + H+ + 1,6-di-O-phosphonato-beta-D-fructofuranose | cytosol | 2.7.1.11 | sag:SAG0940 | -
1,6-Diphosphofructose aldolase | 1,6-di-O-phosphonato-beta-D-fructofuranose ⇌ Glycerone-phosphate + Glyceraldehyde3-phosphate | cytosol | 4.1.2.13 | sag:SAG0127 | -
Triosephosphate Isomerase | Glyceraldehyde3-phosphate ⇌ Glycerone-phosphate | cytosol | 5.3.1.1 | sag:SAG0763 | -
D-glyceraldehyde 3-phosphate:NADP+ oxidoreductase | H2O + NADP + Glyceraldehyde3-phosphate ⇌ 3-Phosphoglycerate + NADPH + 2 H+ | cytosol | 1.2.1.9 | sagn:W903_0914 | -
2-Phospho-D-glycerate 2,3-phosphomutase | 3-Phosphoglycerate ⇌ 2-Phospho-D-glycerate | cytosol | 5.4.2.1, 5.4.2.11, 5.4.2.12 | fsm:CCS41_04070 or sagn:W903_1935 or sag:SAG0764 | -
14-3-2-protein | 2-Phospho-D-glycerate ⇌ H2O + Phosphoenolpyruvate | cytosol | 4.2.1.11 | sagg:EN73_03675 | -
3-PGK | ATP + 3-Phosphoglycerate ⇌ ADP + 1,3-Bisphospho-D-glycerate | cytosol | 2.7.2.3 | dsd:GD606_04755 or stg:MGAS15252_1445 | -
3-phosphoglyceraldehyde dehydrogenase | NAD + Phosphate + Glyceraldehyde3-phosphate ⇌ NADH + H+ + 1,3-Bisphospho-D-glycerate | cytosol | 1.2.1.12, 1.2.1.59 | sag:SAG1768 | -

Subsystem: Glycolysis / Gluconeogenesis